Vitamin B6 metabolism in Streptococcus mutans ATCC 25175
Subsystem of AGORA2 Streptococcus mutans ATCC 25175, a genome-scale metabolic model of Streptococcus mutans ATCC 25175, version 2.01. It holds 9 reactions and 8 genes.

1. Erythrose 4-phosphate dehydrogenase, EC 1.2.1.72
   D-Erythrose 4-phosphate + H2O + NAD+ ⇌ 4-Phospho-D-erythronate + 2 H+ + NADH  (cytosol)
   Genes: 1257041.3.peg.317

2. Erythronate 4-phosphate (4per) dehydrogenase, EC 1.1.1.290
   4-Phospho-D-erythronate + NAD+ ⇌ H+ + NADH + 2-Oxo-3-hydroxy-4-phosphobutanoate  (cytosol)
   Genes: 1257041.3.peg.1470

3. O-Phospho-4-hydroxy-L-threonine:2-oxoglutarate aminotransferase, EC 2.6.1.52
   L-glutamate + 2-Oxo-3-hydroxy-4-phosphobutanoate ⇌ 2-Oxoglutarate + O-Phospho-4-hydroxy-L-threonine  (cytosol)
   Genes: 1257041.3.peg.1473

4. 4-Hydroxy-L-threonine synthase, EC 4.2.3.1
   H2O + O-Phospho-4-hydroxy-L-threonine → 4-Hydroxy-L-threonine + phosphate  (cytosol)
   Genes: g.31498.CDS.140

5. Pyridoxamine Kinase, EC 2.7.1.35
   ATP + Pyridoxamine → ADP + H+ + Pyridoxamine 5-phosphate  (cytosol)
   Genes: g.31498.CDS.309 or g.31498.CDS.688

6. Pyridoxamine 5-Phosphate Oxidase, EC 1.4.3.5
   H2O + O2 + Pyridoxamine 5-phosphate → Hydrogen peroxide + Ammonium + Pyridoxal 5-phosphate  (cytosol)

7. Pyridoxal Kinase, EC 2.7.1.35
   ATP + Pyridoxal → ADP + H+ + Pyridoxal 5-phosphate  (cytosol)
   Genes: 1257041.3.peg.76 or 1257041.3.peg.860

8. Pyridoxine Kinase, EC 2.7.1.35
   ATP + Pyridoxine → ADP + H+ + Pyridoxine 5-phosphate  (cytosol)
   Genes: g.31498.CDS.309 or g.31498.CDS.688

9. Pyridoxine 5-Phosphate Oxidase, EC 1.4.3.5
   O2 + Pyridoxine 5-phosphate → Hydrogen peroxide + Pyridoxal 5-phosphate  (cytosol)

Genes: g.31498.CDS.140, 1257041.3.peg.317, 1257041.3.peg.1473, 1257041.3.peg.1470, g.31498.CDS.309, g.31498.CDS.688, 1257041.3.peg.76, 1257041.3.peg.860